Valine, leucine, and isoleucine metabolism in an organism or community that the file does not name
Subsystem of SRR9274689.asm1 (Gibbons-Lab/2021_microbiome_course_data), a genome-scale metabolic model of an organism or community that the file does not name. It holds 22 reactions and 23 genes.
The model file names no subsystems; reactions are grouped by the subsystem or pathway that their identifiers have in BiGG, VMH, KEGG or MetaCyc, so a group may be only a fragment of its pathway.

- L-Alanine + (S)-Methylmalonate semialdehyde ⇌ L-3-Amino-isobutanoate + Pyruvate in the cytosol. L 3 aminoisobutyrate transaminase, encoded by k141_126_6.
- 2-Oxobutanoate + H+ + Pyruvate → (S)-2-Aceto-2-hydroxybutanoate + CO2 in the cytosol. 2-aceto-2-hydroxybutanoate synthase (EC 2.2.1.6), encoded by k141_170_16 or k141_220_35 or k141_275_36 or (k141_170_16 and k141_241_22) or (k141_220_35 and k141_241_22). Rhea 27654, 27655; KEGG R08648; MetaNetX MNXR95260.
- (S)-2-Aceto-2-hydroxybutanoate + H+ + NADPH ⇌ (R)-2,3-Dihydroxy-3-methylpentanoate + NADP+ in the cytosol. Ketol-acid reductoisomerase (2-Acetolactate) (EC 1.1.1.86), encoded by k141_170_13. Rhea 13493, 13494; MetaNetX MNXR100902.
- (R)-2,3-Dihydroxy-3-methylpentanoate → (S)-3-Methyl-2-oxopentanoate + H2O in the cytosol. Dihydroxy-acid dehydratase (2,3-dihydroxy-3-methylpentanoate) (EC 4.2.1.9), encoded by k141_170_17. Rhea 27694, 27695; KEGG R05070; MetaNetX MNXR97359.
- 2-Oxoglutarate + L-Isoleucine ⇌ (S)-3-Methyl-2-oxopentanoate + L-Glutamate in the cytosol. Isoleucine transaminase (EC 2.6.1.42), encoded by k141_91_80. Rhea 24801, 24802; KEGG R02199; MetaNetX MNXR96228.
- 2-Oxoglutarate + L-Leucine ⇌ 4-Methyl-2-oxopentanoate + L-Glutamate in the cytosol. Leucine transaminase (EC 2.6.1.42, 2.6.1.6, 2.6.1.67), encoded by k141_91_80. Rhea 18321, 18322; KEGG R01090; MetaNetX MNXR96229.
- 4-Methyl-2-oxopentanoate + L-Glutamate → 2-Oxoglutarate + L-Leucine in the cytosol. Leucine transaminase (irreversible) (EC 2.6.1.42, 2.6.1.6, 2.6.1.67), encoded by k141_91_45. Rhea 18321, 18322; KEGG R01090; MetaNetX MNXR96229.
- 2-Oxoglutarate + L-Valine ⇌ 3-Methyl-2-oxobutanoate + L-Glutamate in the cytosol. Valine transaminase (EC 2.6.1.42, 2.6.1.6), encoded by k141_208_16 or k141_91_80. Rhea 24813, 24814; KEGG R01214; MetaNetX MNXR96230.
- 3-Methyl-2-oxobutanoate + Acetyl-CoA + H2O → 3-Carboxy-3-hydroxy-4-methylpentanoate + CoA + H+ in the cytosol. 2-isopropylmalate synthase (EC 2.3.3.13), encoded by k141_220_2 or k141_220_5. Rhea 21524, 21525; KEGG R01213; MetaNetX MNXR100879.
- 2-Isopropylmaleate + H2O ⇌ 3-Carboxy-3-hydroxy-4-methylpentanoate in the cytosol. 2-isopropylmalate hydratase (EC 4.2.1.33), encoded by k141_220_3 or k141_220_4 or (k141_220_3 and k141_220_4). Rhea 16293, 16294; KEGG R03968; MetaNetX MNXR100826.
- 3-Methyl-2-oxobutanoate + L-Alanine ⇌ Pyruvate + L-Valine in the cytosol. Valine-pyruvate aminotransferase (EC 2.6.1.66), encoded by k141_268_14 or k141_40_14. Rhea 22912, 22913; KEGG R01215; MetaNetX MNXR105217.
- H+ + 2 Pyruvate → (S)-2-Acetolactate + CO2 in the cytosol. Acetolactate synthase (EC 2.2.1.6), encoded by k141_170_16 or k141_220_35 or k141_275_36 or (k141_170_16 and k141_241_22) or (k141_220_35 and k141_241_22). Rhea 25249, 25250; KEGG R00226; MetaNetX MNXR95271.
- (R)-2,3-Dihydroxy-3-methylbutanoate + NADP+ ⇌ (S)-2-Acetolactate + H+ + NADPH in the cytosol. Ketol-acid reductoisomerase (2,3-dihydroxy-3-methylbutanoate) (EC 1.1.1.383, 1.1.1.86), encoded by k141_170_13. Rhea 22068, 22069; KEGG R04439; MetaNetX MNXR97523.
- (R)-2,3-Dihydroxy-3-methylbutanoate → 3-Methyl-2-oxobutanoate + H2O in the cytosol. Dihydroxy-acid dehydratase (2,3-dihydroxy-3-methylbutanoate) (EC 4.2.1.9), encoded by k141_170_17. Rhea 24809, 24810; KEGG R04441; MetaNetX MNXR97358.
- 2 methylbutyraldehyde + NADH ⇌ H+ + Isobutanol + NAD+ in the cytosol. IBHH, encoded by k141_19_27.
- 3-Carboxy-2-hydroxy-4-methylpentanoate + NAD+ → 3-Carboxy-4-methyl-2-oxopentanoate + H+ + NADH in the cytosol. 3-isopropylmalate dehydrogenase (EC 1.1.1.85), encoded by k141_170_9 or k141_220_6. Rhea 10892, 10893; KEGG R04426; MetaNetX MNXR100878.
- 3-Carboxy-4-methyl-2-oxopentanoate + H+ → 4-Methyl-2-oxopentanoate + CO2 in the cytosol. 2-Oxo-4-methyl-3-carboxypentanoate decarboxylation (EC 1.1.1.85), encoded by k141_170_9 or k141_220_6 (can also be spontaneous). Rhea 25078, 25079; KEGG R01652; MetaNetX MNXR102180.
- 3-Carboxy-2-hydroxy-4-methylpentanoate ⇌ 2-Isopropylmaleate + H2O in the cytosol. 3-isopropylmalate dehydratase (EC 4.2.1.33), encoded by k141_220_3 or k141_220_4 or (k141_220_3 and k141_220_4). Rhea 10676, 10677; KEGG R04001; MetaNetX MNXR100827.
- 3-Methylbutanoic acid + ATP + CoA → AMP + Isovaleryl-CoA + Diphosphate in the cytosol. Isovaleryl CoA synthetase, encoded by k141_89_3.
- FAD + 2-methylbutanoyl-CoA → Trans-2-Methylbut-2-enoyl-CoA + FADH2 + 4 H+ in the cytosol. MB2CFO, encoded by k141_220_46.
- L-Threonine → 2-Oxobutanoate + Ammonium in the cytosol. L-threonine deaminase (EC 4.3.1.19), encoded by k141_170_16 or k141_275_46 or k141_58_49. Rhea 22108, 22109; KEGG R00996; MetaNetX MNXR104714.
- 2-Oxobutanoate + Hydroxy ethyl Thiamin diphosphate → (S)-2-Aceto-2-hydroxybutanoate + Thiamine diphosphate in the cytosol. Isoleucine biosynthesi step i, encoded by k141_170_16. MetaNetX MNXR105294.